One subsystem of ecModel (SysBioChalmers/EnzymeConstrained_humanModels), a genome-scale metabolic model of Homo sapiens: 249 reactions and 62 genes (part 2 of 2).

reaction | equation | compartment | EC | gene rule | PMID
Glucuronosyltransferase (No8) | 1.9399e-07 prot_O75310 [extracellular] + pmet_RE0925R [endoplasmic reticulum] -> H+ [endoplasmic reticulum] + UDP [endoplasmic reticulum] + 3,3,5-Triiodothyroacetate-Beta-D-Glucuronoside [endoplasmic reticulum] | several | - | UGT2B11 | -
Glucuronosyltransferase (No9) | 1.9399e-07 prot_P35504 [extracellular] + pmet_RE0925R [endoplasmic reticulum] -> H+ [endoplasmic reticulum] + UDP [endoplasmic reticulum] + 3,3,5-Triiodothyroacetate-Beta-D-Glucuronoside [endoplasmic reticulum] | several | - | UGT1A5 | -
Glucuronosyltransferase (No10) | 1.9399e-07 prot_O60656 [extracellular] + pmet_RE0925R [endoplasmic reticulum] -> H+ [endoplasmic reticulum] + UDP [endoplasmic reticulum] + 3,3,5-Triiodothyroacetate-Beta-D-Glucuronoside [endoplasmic reticulum] | several | - | UGT1A9 | -
Glucuronosyltransferase (No11) | 1.9399e-07 prot_P22309 [extracellular] + pmet_RE0925R [endoplasmic reticulum] -> H+ [endoplasmic reticulum] + UDP [endoplasmic reticulum] + 3,3,5-Triiodothyroacetate-Beta-D-Glucuronoside [endoplasmic reticulum] | several | - | UGT1A1 | -
Glucuronosyltransferase (No12) | 1.9399e-07 prot_Q9HAW8 [extracellular] + pmet_RE0925R [endoplasmic reticulum] -> H+ [endoplasmic reticulum] + UDP [endoplasmic reticulum] + 3,3,5-Triiodothyroacetate-Beta-D-Glucuronoside [endoplasmic reticulum] | several | - | UGT1A10 | -
Glucuronosyltransferase (No13) | 1.9399e-07 prot_P35503 [extracellular] + pmet_RE0925R [endoplasmic reticulum] -> H+ [endoplasmic reticulum] + UDP [endoplasmic reticulum] + 3,3,5-Triiodothyroacetate-Beta-D-Glucuronoside [endoplasmic reticulum] | several | - | UGT1A3 | -
Glucuronosyltransferase (No14) | 1.9399e-07 prot_Q9HAW7 [extracellular] + pmet_RE0925R [endoplasmic reticulum] -> H+ [endoplasmic reticulum] + UDP [endoplasmic reticulum] + 3,3,5-Triiodothyroacetate-Beta-D-Glucuronoside [endoplasmic reticulum] | several | - | UGT1A7 | -
Glucuronosyltransferase (No15) | 1.9399e-07 prot_P22310 [extracellular] + pmet_RE0925R [endoplasmic reticulum] -> H+ [endoplasmic reticulum] + UDP [endoplasmic reticulum] + 3,3,5-Triiodothyroacetate-Beta-D-Glucuronoside [endoplasmic reticulum] | several | - | UGT1A4 | -
Glucuronosyltransferase (No1) | UDP-glucuronate [cytosol] + 3,5,3-Triiodothyroacetate [cytosol] + 1.9399e-07 prot_P22309 [extracellular] -> H+ [cytosol] + UDP [cytosol] + 3,5,3-Triiodothyroacetate-Beta-D-Glucuronoside [cytosol] | several | - | UGT1A1 | -
Glucuronosyltransferase (arm) | UDP-glucuronate + 3,5,3-Triiodothyroacetate -> pmet_RE0927R | endoplasmic reticulum | - | UGT2B10 or UGT2B28 or UGT2B4 or UGT1A6 or UGT2B7 or UGT2B15 or UGT2B17 or UGT2B11 or UGT1A5 or UGT1A9 or UGT1A1 or UGT1A10 or UGT1A3 or UGT1A7 or UGT1A4 or ENSG00000275190 or ENSG00000277132 | -
Glucuronosyltransferase (No1) | 1.9399e-07 prot_P36537 [extracellular] + pmet_RE0927R [endoplasmic reticulum] -> H+ [endoplasmic reticulum] + UDP [endoplasmic reticulum] + 3,5,3-Triiodothyroacetate-Beta-D-Glucuronoside [endoplasmic reticulum] | several | - | UGT2B10 | -
Glucuronosyltransferase (No2) | 1.9399e-07 prot_Q9BY64 [extracellular] + pmet_RE0927R [endoplasmic reticulum] -> H+ [endoplasmic reticulum] + UDP [endoplasmic reticulum] + 3,5,3-Triiodothyroacetate-Beta-D-Glucuronoside [endoplasmic reticulum] | several | - | UGT2B28 | -
Glucuronosyltransferase (No3) | 1.9399e-07 prot_P06133 [extracellular] + pmet_RE0927R [endoplasmic reticulum] -> H+ [endoplasmic reticulum] + UDP [endoplasmic reticulum] + 3,5,3-Triiodothyroacetate-Beta-D-Glucuronoside [endoplasmic reticulum] | several | - | UGT2B4 | -
Glucuronosyltransferase (No4) | 1.9399e-07 prot_P19224 [extracellular] + pmet_RE0927R [endoplasmic reticulum] -> H+ [endoplasmic reticulum] + UDP [endoplasmic reticulum] + 3,5,3-Triiodothyroacetate-Beta-D-Glucuronoside [endoplasmic reticulum] | several | - | UGT1A6 | -
Glucuronosyltransferase (No5) | 1.9399e-07 prot_P16662 [extracellular] + pmet_RE0927R [endoplasmic reticulum] -> H+ [endoplasmic reticulum] + UDP [endoplasmic reticulum] + 3,5,3-Triiodothyroacetate-Beta-D-Glucuronoside [endoplasmic reticulum] | several | - | UGT2B7 | -
Glucuronosyltransferase (No6) | 1.9399e-07 prot_P54855 [extracellular] + pmet_RE0927R [endoplasmic reticulum] -> H+ [endoplasmic reticulum] + UDP [endoplasmic reticulum] + 3,5,3-Triiodothyroacetate-Beta-D-Glucuronoside [endoplasmic reticulum] | several | - | UGT2B15 | -
Glucuronosyltransferase (No7) | 1.9399e-07 prot_O75795 [extracellular] + pmet_RE0927R [endoplasmic reticulum] -> H+ [endoplasmic reticulum] + UDP [endoplasmic reticulum] + 3,5,3-Triiodothyroacetate-Beta-D-Glucuronoside [endoplasmic reticulum] | several | - | UGT2B17 | -
Glucuronosyltransferase (No8) | 1.9399e-07 prot_O75310 [extracellular] + pmet_RE0927R [endoplasmic reticulum] -> H+ [endoplasmic reticulum] + UDP [endoplasmic reticulum] + 3,5,3-Triiodothyroacetate-Beta-D-Glucuronoside [endoplasmic reticulum] | several | - | UGT2B11 | -
Glucuronosyltransferase (No9) | 1.9399e-07 prot_P35504 [extracellular] + pmet_RE0927R [endoplasmic reticulum] -> H+ [endoplasmic reticulum] + UDP [endoplasmic reticulum] + 3,5,3-Triiodothyroacetate-Beta-D-Glucuronoside [endoplasmic reticulum] | several | - | UGT1A5 | -
Glucuronosyltransferase (No10) | 1.9399e-07 prot_O60656 [extracellular] + pmet_RE0927R [endoplasmic reticulum] -> H+ [endoplasmic reticulum] + UDP [endoplasmic reticulum] + 3,5,3-Triiodothyroacetate-Beta-D-Glucuronoside [endoplasmic reticulum] | several | - | UGT1A9 | -
Glucuronosyltransferase (No11) | 1.9399e-07 prot_P22309 [extracellular] + pmet_RE0927R [endoplasmic reticulum] -> H+ [endoplasmic reticulum] + UDP [endoplasmic reticulum] + 3,5,3-Triiodothyroacetate-Beta-D-Glucuronoside [endoplasmic reticulum] | several | - | UGT1A1 | -
Glucuronosyltransferase (No12) | 1.9399e-07 prot_Q9HAW8 [extracellular] + pmet_RE0927R [endoplasmic reticulum] -> H+ [endoplasmic reticulum] + UDP [endoplasmic reticulum] + 3,5,3-Triiodothyroacetate-Beta-D-Glucuronoside [endoplasmic reticulum] | several | - | UGT1A10 | -
Glucuronosyltransferase (No13) | 1.9399e-07 prot_P35503 [extracellular] + pmet_RE0927R [endoplasmic reticulum] -> H+ [endoplasmic reticulum] + UDP [endoplasmic reticulum] + 3,5,3-Triiodothyroacetate-Beta-D-Glucuronoside [endoplasmic reticulum] | several | - | UGT1A3 | -
Glucuronosyltransferase (No14) | 1.9399e-07 prot_Q9HAW7 [extracellular] + pmet_RE0927R [endoplasmic reticulum] -> H+ [endoplasmic reticulum] + UDP [endoplasmic reticulum] + 3,5,3-Triiodothyroacetate-Beta-D-Glucuronoside [endoplasmic reticulum] | several | - | UGT1A7 | -
Glucuronosyltransferase (No15) | 1.9399e-07 prot_P22310 [extracellular] + pmet_RE0927R [endoplasmic reticulum] -> H+ [endoplasmic reticulum] + UDP [endoplasmic reticulum] + 3,5,3-Triiodothyroacetate-Beta-D-Glucuronoside [endoplasmic reticulum] | several | - | UGT1A4 | -
Glucuronosyltransferase (No1) | UDP-glucuronate [cytosol] + 3,5-Diiodothyroacetate [cytosol] + 1.9399e-07 prot_P22309 [extracellular] -> H+ [cytosol] + UDP [cytosol] + 3,5-Diiodothyroacetate-Beta-D-Glucuronoside [cytosol] | several | - | UGT1A1 | -
Glucuronosyltransferase (arm) | UDP-glucuronate + 3,5-Diiodothyroacetate -> pmet_RE0928R | endoplasmic reticulum | - | UGT2B10 or UGT2B28 or UGT2B4 or UGT1A6 or UGT2B7 or UGT2B15 or UGT2B17 or UGT2B11 or UGT1A5 or UGT1A9 or UGT1A1 or UGT1A10 or UGT1A3 or UGT1A7 or UGT1A4 or ENSG00000275190 or ENSG00000277132 | -
Glucuronosyltransferase (No1) | 1.9399e-07 prot_P36537 [extracellular] + pmet_RE0928R [endoplasmic reticulum] -> H+ [endoplasmic reticulum] + UDP [endoplasmic reticulum] + 3,5-Diiodothyroacetate-Beta-D-Glucuronoside [endoplasmic reticulum] | several | - | UGT2B10 | -
Glucuronosyltransferase (No2) | 1.9399e-07 prot_Q9BY64 [extracellular] + pmet_RE0928R [endoplasmic reticulum] -> H+ [endoplasmic reticulum] + UDP [endoplasmic reticulum] + 3,5-Diiodothyroacetate-Beta-D-Glucuronoside [endoplasmic reticulum] | several | - | UGT2B28 | -
Glucuronosyltransferase (No3) | 1.9399e-07 prot_P06133 [extracellular] + pmet_RE0928R [endoplasmic reticulum] -> H+ [endoplasmic reticulum] + UDP [endoplasmic reticulum] + 3,5-Diiodothyroacetate-Beta-D-Glucuronoside [endoplasmic reticulum] | several | - | UGT2B4 | -
Glucuronosyltransferase (No4) | 1.9399e-07 prot_P19224 [extracellular] + pmet_RE0928R [endoplasmic reticulum] -> H+ [endoplasmic reticulum] + UDP [endoplasmic reticulum] + 3,5-Diiodothyroacetate-Beta-D-Glucuronoside [endoplasmic reticulum] | several | - | UGT1A6 | -
Glucuronosyltransferase (No5) | 1.9399e-07 prot_P16662 [extracellular] + pmet_RE0928R [endoplasmic reticulum] -> H+ [endoplasmic reticulum] + UDP [endoplasmic reticulum] + 3,5-Diiodothyroacetate-Beta-D-Glucuronoside [endoplasmic reticulum] | several | - | UGT2B7 | -
Glucuronosyltransferase (No6) | 1.9399e-07 prot_P54855 [extracellular] + pmet_RE0928R [endoplasmic reticulum] -> H+ [endoplasmic reticulum] + UDP [endoplasmic reticulum] + 3,5-Diiodothyroacetate-Beta-D-Glucuronoside [endoplasmic reticulum] | several | - | UGT2B15 | -
Glucuronosyltransferase (No7) | 1.9399e-07 prot_O75795 [extracellular] + pmet_RE0928R [endoplasmic reticulum] -> H+ [endoplasmic reticulum] + UDP [endoplasmic reticulum] + 3,5-Diiodothyroacetate-Beta-D-Glucuronoside [endoplasmic reticulum] | several | - | UGT2B17 | -
Glucuronosyltransferase (No8) | 1.9399e-07 prot_O75310 [extracellular] + pmet_RE0928R [endoplasmic reticulum] -> H+ [endoplasmic reticulum] + UDP [endoplasmic reticulum] + 3,5-Diiodothyroacetate-Beta-D-Glucuronoside [endoplasmic reticulum] | several | - | UGT2B11 | -
Glucuronosyltransferase (No9) | 1.9399e-07 prot_P35504 [extracellular] + pmet_RE0928R [endoplasmic reticulum] -> H+ [endoplasmic reticulum] + UDP [endoplasmic reticulum] + 3,5-Diiodothyroacetate-Beta-D-Glucuronoside [endoplasmic reticulum] | several | - | UGT1A5 | -
Glucuronosyltransferase (No10) | 1.9399e-07 prot_O60656 [extracellular] + pmet_RE0928R [endoplasmic reticulum] -> H+ [endoplasmic reticulum] + UDP [endoplasmic reticulum] + 3,5-Diiodothyroacetate-Beta-D-Glucuronoside [endoplasmic reticulum] | several | - | UGT1A9 | -
Glucuronosyltransferase (No11) | 1.9399e-07 prot_P22309 [extracellular] + pmet_RE0928R [endoplasmic reticulum] -> H+ [endoplasmic reticulum] + UDP [endoplasmic reticulum] + 3,5-Diiodothyroacetate-Beta-D-Glucuronoside [endoplasmic reticulum] | several | - | UGT1A1 | -
Glucuronosyltransferase (No12) | 1.9399e-07 prot_Q9HAW8 [extracellular] + pmet_RE0928R [endoplasmic reticulum] -> H+ [endoplasmic reticulum] + UDP [endoplasmic reticulum] + 3,5-Diiodothyroacetate-Beta-D-Glucuronoside [endoplasmic reticulum] | several | - | UGT1A10 | -
Glucuronosyltransferase (No13) | 1.9399e-07 prot_P35503 [extracellular] + pmet_RE0928R [endoplasmic reticulum] -> H+ [endoplasmic reticulum] + UDP [endoplasmic reticulum] + 3,5-Diiodothyroacetate-Beta-D-Glucuronoside [endoplasmic reticulum] | several | - | UGT1A3 | -
Glucuronosyltransferase (No14) | 1.9399e-07 prot_Q9HAW7 [extracellular] + pmet_RE0928R [endoplasmic reticulum] -> H+ [endoplasmic reticulum] + UDP [endoplasmic reticulum] + 3,5-Diiodothyroacetate-Beta-D-Glucuronoside [endoplasmic reticulum] | several | - | UGT1A7 | -
Glucuronosyltransferase (No15) | 1.9399e-07 prot_P22310 [extracellular] + pmet_RE0928R [endoplasmic reticulum] -> H+ [endoplasmic reticulum] + UDP [endoplasmic reticulum] + 3,5-Diiodothyroacetate-Beta-D-Glucuronoside [endoplasmic reticulum] | several | - | UGT1A4 | -
Tyrosinase (No1) | O2 [Golgi apparatus] + hordenine [Golgi apparatus] + 9.6106e-06 prot_P14679 [extracellular] -> H2O [Golgi apparatus] + N,N-dimethyldopaminequinone [Golgi apparatus] | several | - | TYR | -
Tyrosinase (No1) | O2 [lysosome] + hordenine [lysosome] + 9.6106e-06 prot_P14679 [extracellular] -> H2O [lysosome] + N,N-dimethyldopaminequinone [lysosome] | several | - | TYR | -
3, 4-Dihydroxyphenylethanol:NADP+ Reductase (No1) | 3,4-dihydroxyphenylacetaldehyde [cytosol] + H+ [cytosol] + NADPH [cytosol] + 4.2735e-05 prot_P14550 [extracellular] -> NADP+ [cytosol] + 3,4-Dihydroxyphenylethanol [cytosol] | several | - | AKR1A1 | -
HMR_8540 | 5,6-dihydroxyindole-2-carboxylate + O2 + indole-5,6-quinone -> H2O + eumelanin | cytosol | - | - | -
HMR_9733 | H+ + L-dopachrome -> CO2 + 5,6-dihydroxyindole | cytosol | - | - | -
(No1) | O2 [cytosol] + 2 5,6-dihydroxyindole [cytosol] + 9.6106e-06 prot_P14679 [extracellular] -> 2 H2O [cytosol] + 2 indole-5,6-quinone [cytosol] | several | - | TYR | -
Peroxidase | H2O2 + dopamine -> 2 H2O + dopamine-O-quinone | peroxisome | 1.11.1.7 | - | -
Peroxidase (reversible) | 2 H2O + dopamine-O-quinone -> H2O2 + dopamine | peroxisome | 1.11.1.7 | - | -
Glutathione Transferase (No1) | GSH [peroxisome] + dopamine-O-quinone [peroxisome] + 2.0276e-07 prot_Q9Y2Q3 [extracellular] -> 5-S-glutathionyl-dopamine [peroxisome] | several | - | GSTK1 | -
Glutathione Transferase (reversible) (No1) | 5-S-glutathionyl-dopamine [peroxisome] + 2.8935e-08 prot_Q9Y2Q3 [extracellular] -> GSH [peroxisome] + dopamine-O-quinone [peroxisome] | several | - | GSTK1 | -
Glutathione Transferase (No1) | GSH [peroxisome] + L-dopaquinone [peroxisome] + 2.0276e-07 prot_Q9Y2Q3 [extracellular] -> 5-S-glutathionyl-L-dopa [peroxisome] | several | - | GSTK1 | -
Glutathione Transferase (reversible) (No1) | 5-S-glutathionyl-L-dopa [peroxisome] + 2.8935e-08 prot_Q9Y2Q3 [extracellular] -> GSH [peroxisome] + L-dopaquinone [peroxisome] | several | - | GSTK1 | -
Glutathione Transferase (No1) | GSH [peroxisome] + adrenochrome [peroxisome] + 2.0276e-07 prot_Q9Y2Q3 [extracellular] -> 5-S-glutathionyl-adrenochrome hydroquinone [peroxisome] | several | - | GSTK1 | -
Glutathione Transferase (reversible) (No1) | 5-S-glutathionyl-adrenochrome hydroquinone [peroxisome] + 2.8935e-08 prot_Q9Y2Q3 [extracellular] -> GSH [peroxisome] + adrenochrome [peroxisome] | several | - | GSTK1 | -
Glutathione Transferase (No1) | GSH [peroxisome] + noradrenochrome [peroxisome] + 2.0276e-07 prot_Q9Y2Q3 [extracellular] -> 5-S-glutathionyl-noradrenochrome hydroquinone [peroxisome] | several | - | GSTK1 | -
Glutathione Transferase (reversible) (No1) | 5-S-glutathionyl-noradrenochrome hydroquinone [peroxisome] + 2.8935e-08 prot_Q9Y2Q3 [extracellular] -> GSH [peroxisome] + noradrenochrome [peroxisome] | several | - | GSTK1 | -
Glutathione Transferase (No1) | GSH [peroxisome] + L-dopachrome [peroxisome] + 2.0276e-07 prot_Q9Y2Q3 [extracellular] -> 5-S-glutathionyl-dopachrome hydroquinone [peroxisome] | several | - | GSTK1 | -
Glutathione Transferase (reversible) (No1) | 5-S-glutathionyl-dopachrome hydroquinone [peroxisome] + 2.8935e-08 prot_Q9Y2Q3 [extracellular] -> GSH [peroxisome] + L-dopachrome [peroxisome] | several | - | GSTK1 | -
Glutathione Transferase (No1) | GSH [peroxisome] + dopaminochrome [peroxisome] + 2.0276e-07 prot_Q9Y2Q3 [extracellular] -> 5-S-glutathionyl-aminochrome reduced [peroxisome] | several | - | GSTK1 | -
Glutathione Transferase (reversible) (No1) | 5-S-glutathionyl-aminochrome reduced [peroxisome] + 2.8935e-08 prot_Q9Y2Q3 [extracellular] -> GSH [peroxisome] + dopaminochrome [peroxisome] | several | - | GSTK1 | -
RE3198 | H+ + L-dopachrome + NADH -> 2-carboxy-2,3-dihydro-5,6-dihydroxyindole + NAD+ | cytosol | - | - | -
RE3198C (reversible) | 2-carboxy-2,3-dihydro-5,6-dihydroxyindole + NAD+ -> H+ + L-dopachrome + NADH | cytosol | - | - | -
L-Dopachrome Decarboxylation | H+ + L-dopachrome -> CO2 + dopaminochrome | cytosol | - | - | -
(No1) | 2 2-carboxy-2,3-dihydro-5,6-dihydroxyindole [cytosol] + O2 [cytosol] + 9.6106e-06 prot_P14679 [extracellular] -> 2 H2O [cytosol] + 2 L-dopachrome [cytosol] | several | - | TYR | -
Formation of Vanil-Lactate | H+ + NADH + Vanilpyruvic Acid -> NAD+ + Vanil-Lactate | cytosol | - | - | -
Formation of Vanil-Lactate (reversible) | NAD+ + Vanil-Lactate -> H+ + NADH + Vanilpyruvic Acid | cytosol | - | - | -
Formation of Vanilpyruvic Acid from Vanilalanine (reversible) (arm) | glutamate + Vanilpyruvic Acid -> pmet_VANILPYRc_REV | cytosol | - | GPT2 or GPT | -
Formation of Vanilpyruvic Acid from Vanilalanine (reversible) (No1) | 2.4719e-06 prot_Q8TD30 [extracellular] + pmet_VANILPYRc_REV [cytosol] -> 3-O-methyldopa [cytosol] + AKG [cytosol] | several | - | GPT2 | -
Formation of Vanilpyruvic Acid from Vanilalanine (arm) | 3-O-methyldopa + AKG -> pmet_VANILPYRc | cytosol | - | GPT2 or GPT | -
Formation of Vanilpyruvic Acid from Vanilalanine (No1) | 2.4719e-06 prot_Q8TD30 [extracellular] + pmet_VANILPYRc [cytosol] -> glutamate [cytosol] + Vanilpyruvic Acid [cytosol] | several | - | GPT2 | -
Formation of Vanilpyruvic Acid from Vanilalanine (No2) | 2.4719e-06 prot_P24298 [extracellular] + pmet_VANILPYRc [cytosol] -> glutamate [cytosol] + Vanilpyruvic Acid [cytosol] | several | - | GPT | -
Formation of Vanilpyruvic Acid from Vanilalanine (reversible) (No2) | 2.4719e-06 prot_P24298 [extracellular] + pmet_VANILPYRc_REV [cytosol] -> 3-O-methyldopa [cytosol] + AKG [cytosol] | several | - | GPT | -
Cysteinylglycine Dipeptidase | H2O + 5-S-Cysteinylglycine Dopa -> glycine + 5-S-cysteinyldopa | extracellular | - | - | -
(arm) | H2O + NAD+ + phenylacetaldehyde -> pmet_HMR_4685 | mitochondria | - | ALDH3B1 or ALDH3A1 or ALDH3B2 or ALDH1A3 | -
(No1) | 6.132e-06 prot_P43353 [extracellular] + pmet_HMR_4685 [mitochondria] -> 2 H+ [mitochondria] + NADH [mitochondria] + phenylacetate [mitochondria] | several | - | ALDH3B1 | -
(arm) | 2 H+ + NADPH + phenylacetate -> pmet_HMR_4687 | mitochondria | - | ALDH3B1 or ALDH3A1 or ALDH3B2 or ALDH1A3 | -
(No1) | 5.2411e-06 prot_P43353 [extracellular] + pmet_HMR_4687 [mitochondria] -> H2O [mitochondria] + NADP+ [mitochondria] + phenylacetaldehyde [mitochondria] | several | - | ALDH3B1 | -
(reversible) (arm) | H2O + NADP+ + phenylacetaldehyde -> pmet_HMR_4687_REV | mitochondria | - | ALDH3B1 or ALDH3A1 or ALDH3B2 or ALDH1A3 | -
(reversible) (No1) | 7.1592e-06 prot_P43353 [extracellular] + pmet_HMR_4687_REV [mitochondria] -> 2 H+ [mitochondria] + NADPH [mitochondria] + phenylacetate [mitochondria] | several | - | ALDH3B1 | -
(reversible) (No2) | 7.1592e-06 prot_P30838 [extracellular] + pmet_HMR_4687_REV [mitochondria] -> 2 H+ [mitochondria] + NADPH [mitochondria] + phenylacetate [mitochondria] | several | - | ALDH3A1 | -
(reversible) (No3) | 7.1592e-06 prot_P48448 [extracellular] + pmet_HMR_4687_REV [mitochondria] -> 2 H+ [mitochondria] + NADPH [mitochondria] + phenylacetate [mitochondria] | several | - | ALDH3B2 | -
(reversible) (No4) | 7.1592e-06 prot_P47895 [extracellular] + pmet_HMR_4687_REV [mitochondria] -> 2 H+ [mitochondria] + NADPH [mitochondria] + phenylacetate [mitochondria] | several | - | ALDH1A3 | -
(No2) | 5.2411e-06 prot_P30838 [extracellular] + pmet_HMR_4687 [mitochondria] -> H2O [mitochondria] + NADP+ [mitochondria] + phenylacetaldehyde [mitochondria] | several | - | ALDH3A1 | -
(No3) | 5.2411e-06 prot_P48448 [extracellular] + pmet_HMR_4687 [mitochondria] -> H2O [mitochondria] + NADP+ [mitochondria] + phenylacetaldehyde [mitochondria] | several | - | ALDH3B2 | -
(No4) | 5.2411e-06 prot_P47895 [extracellular] + pmet_HMR_4687 [mitochondria] -> H2O [mitochondria] + NADP+ [mitochondria] + phenylacetaldehyde [mitochondria] | several | - | ALDH1A3 | -
(No2) | 6.132e-06 prot_P30838 [extracellular] + pmet_HMR_4685 [mitochondria] -> 2 H+ [mitochondria] + NADH [mitochondria] + phenylacetate [mitochondria] | several | - | ALDH3A1 | -
(No3) | 6.132e-06 prot_P48448 [extracellular] + pmet_HMR_4685 [mitochondria] -> 2 H+ [mitochondria] + NADH [mitochondria] + phenylacetate [mitochondria] | several | - | ALDH3B2 | -
(No4) | 6.132e-06 prot_P47895 [extracellular] + pmet_HMR_4685 [mitochondria] -> 2 H+ [mitochondria] + NADH [mitochondria] + phenylacetate [mitochondria] | several | - | ALDH1A3 | -
(No1) | 2 H+ [cytosol] + H2O2 [cytosol] + 2 iodide [cytosol] + 8.0283e-06 prot_P07202 [extracellular] -> 2 H2O [cytosol] + iodine [cytosol] | several | - | TPO | -
(No1) | 3-iodo-L-tyrosine [cytosol] + iodine [cytosol] + 8.0283e-06 prot_P07202 [extracellular] -> 3,5-diiodo-L-tyrosine [cytosol] + H+ [cytosol] + iodide [cytosol] | several | - | TPO | -
(No1) | iodine [cytosol] + tyrosine [cytosol] + 8.0283e-06 prot_P07202 [extracellular] -> 3-iodo-L-tyrosine [cytosol] + H+ [cytosol] + iodide [cytosol] | several | - | TPO | -
Steryl-Sulfatase (No1) | H2O [Golgi apparatus] + 3,3-diiodo-L-thyronine-4-O-sulfate [Golgi apparatus] + 4.2867e-05 prot_P08842 [extracellular] -> H+ [Golgi apparatus] + sulfate [Golgi apparatus] + 3,3-diiodo-L-thyronine [Golgi apparatus] | several | - | STS | -
Steryl-Sulfatase (reversible) (No1) | H+ [Golgi apparatus] + sulfate [Golgi apparatus] + 3,3-diiodo-L-thyronine [Golgi apparatus] + 4.2867e-05 prot_P08842 [extracellular] -> H2O [Golgi apparatus] + 3,3-diiodo-L-thyronine-4-O-sulfate [Golgi apparatus] | several | - | STS | -
Steryl-Sulfatase (reversible) (No1) | H+ [Golgi apparatus] + sulfate [Golgi apparatus] + 3,5-diiodo-L-thyronine [Golgi apparatus] + 4.2867e-05 prot_P08842 [extracellular] -> H2O [Golgi apparatus] + 3,5-diiodo-L-thyronine-4-O-sulfate [Golgi apparatus] | several | - | STS | -
Steryl-Sulfatase (No1) | H2O [Golgi apparatus] + 3,5-diiodo-L-thyronine-4-O-sulfate [Golgi apparatus] + 4.2867e-05 prot_P08842 [extracellular] -> H+ [Golgi apparatus] + sulfate [Golgi apparatus] + 3,5-diiodo-L-thyronine [Golgi apparatus] | several | - | STS | -
Steryl-Sulfatase (reversible) (No1) | H+ [Golgi apparatus] + sulfate [Golgi apparatus] + 3-monoiodo-L-thyronine [Golgi apparatus] + 4.2867e-05 prot_P08842 [extracellular] -> H2O [Golgi apparatus] + 3-monoiodo-L-thyronine-4-O-sulfate [Golgi apparatus] | several | - | STS | -
Steryl-Sulfatase (No1) | H2O [Golgi apparatus] + 3-monoiodo-L-thyronine-4-O-sulfate [Golgi apparatus] + 4.2867e-05 prot_P08842 [extracellular] -> H+ [Golgi apparatus] + sulfate [Golgi apparatus] + 3-monoiodo-L-thyronine [Golgi apparatus] | several | - | STS | -
Steryl-Sulfatase (No1) | H2O [endoplasmic reticulum] + 3,3-diiodo-L-thyronine-4-O-sulfate [endoplasmic reticulum] + 4.2867e-05 prot_P08842 [extracellular] -> 3,3-diiodo-L-thyronine [endoplasmic reticulum] + H+ [endoplasmic reticulum] + sulfate [endoplasmic reticulum] | several | - | STS | -
Steryl-Sulfatase (reversible) (No1) | 3,3-diiodo-L-thyronine [endoplasmic reticulum] + H+ [endoplasmic reticulum] + sulfate [endoplasmic reticulum] + 4.2867e-05 prot_P08842 [extracellular] -> H2O [endoplasmic reticulum] + 3,3-diiodo-L-thyronine-4-O-sulfate [endoplasmic reticulum] | several | - | STS | -
Steryl-Sulfatase (reversible) (No1) | 3,5-diiodo-L-thyronine [endoplasmic reticulum] + H+ [endoplasmic reticulum] + sulfate [endoplasmic reticulum] + 4.2867e-05 prot_P08842 [extracellular] -> H2O [endoplasmic reticulum] + 3,5-diiodo-L-thyronine-4-O-sulfate [endoplasmic reticulum] | several | - | STS | -
Steryl-Sulfatase (No1) | H2O [endoplasmic reticulum] + 3,5-diiodo-L-thyronine-4-O-sulfate [endoplasmic reticulum] + 4.2867e-05 prot_P08842 [extracellular] -> 3,5-diiodo-L-thyronine [endoplasmic reticulum] + H+ [endoplasmic reticulum] + sulfate [endoplasmic reticulum] | several | - | STS | -
Steryl-Sulfatase (reversible) (No1) | 3-monoiodo-L-thyronine [endoplasmic reticulum] + H+ [endoplasmic reticulum] + sulfate [endoplasmic reticulum] + 4.2867e-05 prot_P08842 [extracellular] -> H2O [endoplasmic reticulum] + 3-monoiodo-L-thyronine-4-O-sulfate [endoplasmic reticulum] | several | - | STS | -
Steryl-Sulfatase (No1) | H2O [endoplasmic reticulum] + 3-monoiodo-L-thyronine-4-O-sulfate [endoplasmic reticulum] + 4.2867e-05 prot_P08842 [extracellular] -> 3-monoiodo-L-thyronine [endoplasmic reticulum] + H+ [endoplasmic reticulum] + sulfate [endoplasmic reticulum] | several | - | STS | -
Peroxidase (arm) | H2O2 + dopamine -> pmet_RE3095L | lysosome | - | MPO or PRDX6 | -
Peroxidase (No1) | 8.6806e-07 prot_P05164 [extracellular] + pmet_RE3095L [lysosome] -> 2 H2O [lysosome] + dopamine-O-quinone [lysosome] | several | - | MPO | -
Peroxidase (reversible) (arm) | 2 H2O + dopamine-O-quinone -> pmet_RE3095L_REV | lysosome | - | MPO or PRDX6 | -
Peroxidase (reversible) (No1) | 8.6806e-07 prot_P05164 [extracellular] + pmet_RE3095L_REV [lysosome] -> H2O2 [lysosome] + dopamine [lysosome] | several | - | MPO | -
Peroxidase (reversible) (No2) | 1.3275e-08 prot_P30041 [extracellular] + pmet_RE3095L_REV [lysosome] -> H2O2 [lysosome] + dopamine [lysosome] | several | - | PRDX6 | -
Peroxidase (No2) | 2.9026e-07 prot_P30041 [extracellular] + pmet_RE3095L [lysosome] -> 2 H2O [lysosome] + dopamine-O-quinone [lysosome] | several | - | PRDX6 | -
Gamma-Glutamyltransferase (No1) | H2O + 5-S-glutathionyl-L-dopa + 2.4155e-07 prot_P36269 -> glutamate + 5-S-Cysteinylglycine Dopa | extracellular | - | GGT5 | -
Gamma-Glutamyltransferase (reversible) (No1) | glutamate + 5-S-Cysteinylglycine Dopa + 2.4155e-07 prot_P36269 -> H2O + 5-S-glutathionyl-L-dopa | extracellular | - | GGT5 | -

Subsystem: Tyrosine metabolism